# ABC transporters - Corynebacterium pseudotuberculosis C231
KEGG pathway cpq02010
Organism: Corynebacterium pseudotuberculosis C231 (Prokaryotes > Bacteria > Actinomycetota > Corynebacterium)
The steps and any description are KEGG's general ones. This genome's genes are matched to them by orthology.
Class: Environmental Information Processing > Membrane transport

Interactions and regulation (reference wiring, genes placed by orthology):
  Key: -> activation, -| inhibition, => induced expression, =| repressed expression, --- binding, -+- dissociation, ..> indirect effect, -/- lost interaction, ... state change.
  Orthophosphate is linked to the complex of CPC231_08665 [pstB] + pstC + pstS (relation type not given)
  Lipopolysaccharide is linked to the complex of CPC231_00590 [wzt] + CPC231_00595 [wzm] (relation type not given)
  Hemine is linked to the complex of CPC231_10350 [hrtA] + CPC231_10355 [hrtB] (relation type not given)
  Fe3+ is linked to the complex of CPC231_00930 [afuC] + CPC231_00935 [afuB] + CPC231_00940 [afuA] (relation type not given)
  L-Glutamate is linked to the complex of CPC231_03255 [gluA] + CPC231_03270 [gluD] + CPC231_03265 [gluC] + CPC231_03260 [gluB] (relation type not given)
  Maltose/Maltodextrin is linked to ugpC (relation type not given)
  Betaine/Choline/L-Proline is linked to the complex of CPC231_00295 [opuA] + CPC231_00285 [opuBD]/CPC231_00290 [opuBD] + CPC231_00505 [opuC] (relation type not given)
  Galactose oligosaccharide/Cyclomaltodextrin/Maltodextrin is linked to the complex of ugpC + CPC231_01930 [ganQ] + CPC231_01925 [ganP] + CPC231_01920 [cycB] (relation type not given)
  Melibiose/Raffinose/Isomaltotriose is linked to ugpC (relation type not given)
  Mannitol/D-Sorbitol is linked to ugpC (relation type not given)
  D-Methionine is linked to the complex of CPC231_02210 [metN] + CPC231_02205 [metI] + CPC231_02215 [metQ]/CPC231_02220 [metQ] (relation type not given)
  Sucrose/Maltose/alpha,alpha-Trehalose is linked to ugpC (relation type not given)
  Oligopeptide is linked to the complex of CPC231_03830 [oppF] + CPC231_03825 [oppC] + CPC231_03820 [oppB] + CPC231_03815 [oppA] (relation type not given)
  alpha,alpha-Trehalose/Maltose is linked to the complex of CPC231_02505 [thuG] + CPC231_02510 [thuF] + CPC231_02515 [thuE] (relation type not given)
  Glutathione is linked to the complex of oppD + CPC231_01840 [gsiD] + CPC231_01845 [gsiC] + CPC231_01830 [gsiB] (relation type not given)
  Cellobiose is linked to ugpC (relation type not given)
  alpha-1,5-L-Arabinobiose/alpha-1,5-L-Arabinotriose/alpha-1,5-L-Arabinotetraose is linked to ugpC (relation type not given)
  Chitobiose is linked to ugpC (relation type not given)
  Coelichelin/Fe-enterobactin is linked to the complex of CPC231_00155 [fagD] + CPC231_00150 [fepD] + CPC231_00140 [fepC] + CPC231_00145 [fepG] (relation type not given)
  D-Glucose/D-Mannose is linked to ugpC (relation type not given)
  Zinc cation/Manganese/Fe2+ is linked to the complex of CPC231_00565 [troB] + CPC231_00575 [troD] + CPC231_00570 [troC] + CPC231_00580 [troA] (relation type not given)
  Biotin is linked to the complex of CPC231_06345 [bioN] + CPC231_06340 [bioM] + CPC231_06335 [bioY] (relation type not given)
  Biotin is linked to the complex of CPC231_03800 [ecfT] + CPC231_06335 [bioY] (relation type not given)

Genes:
  CPC231_00940: extracellular solute-binding protein [K02012]
  CPC231_00935: ABC transporter permease subunit [K02011]
  CPC231_00930: ATP-binding cassette domain-containing protein [K02010; EC 7.2.2.7]
  CPC231_00505: glycine/betaine ABC transporter [K05845]
  CPC231_00285: ABC transporter permease subunit [K05846]
  CPC231_00290: ABC transporter permease subunit [K05846]
  CPC231_00295: ATP-binding cassette domain-containing protein [K05847; EC 7.6.2.9]
  ugpC (CPC231_01950): sn-glycerol-3-phosphate ABC transporter ATP-binding protein UgpC [K10112; EC 7.5.2.-]
  CPC231_01920: extracellular solute-binding protein [K15770]
  CPC231_01925: ABC transporter permease subunit [K15771]
  CPC231_01930: ABC transporter permease subunit [K15772]
  CPC231_02515: extracellular solute-binding protein [K10236]
  CPC231_02510: ABC transporter permease subunit [K10237]
  CPC231_02505: ABC transporter permease subunit [K10238]
  pstS (CPC231_08680): phosphate ABC transporter substrate-binding protein PstS [K02040]
  pstC (CPC231_08675): phosphate ABC transporter permease subunit PstC [K02037]
  CPC231_08665: phosphate ABC transporter ATP-binding protein [K02036; EC 7.3.2.1]
  CPC231_03260: transporter substrate-binding domain-containing protein [K10005]
  CPC231_03265: ABC transporter permease subunit [K10006]
  CPC231_03270: ABC transporter permease subunit [K10007]
  CPC231_03255: ATP-binding cassette domain-containing protein [K10008; EC 7.4.2.1]
  CPC231_02215: methionine ABC transporter substrate-binding protein [K02073]
  CPC231_02220: methionine ABC transporter substrate-binding protein [K02073]
  CPC231_02205: ABC transporter permease subunit [K02072]
  CPC231_02210: ATP-binding cassette domain-containing protein [K02071]
  CPC231_03815: ABC transporter substrate-binding protein [K15580]
  CPC231_03820: ABC transporter permease subunit [K15581]
  CPC231_03825: ABC transporter permease subunit [K15582]
  CPC231_03830: dipeptide ABC transporter ATP-binding protein [K10823, K15583]
  CPC231_01830: ABC transporter family substrate-binding protein [K13889]
  CPC231_01845: ABC transporter permease subunit [K13890]
  CPC231_01840: ABC transporter permease subunit [K13891]
  oppD (CPC231_01835): oligopeptide ABC transporter ATP-binding protein OppD [K13892]
  CPC231_00155: ABC transporter substrate-binding protein [K25286]
  CPC231_00150: iron chelate uptake ABC transporter family permease subunit [K23186]
  CPC231_00145: iron chelate uptake ABC transporter family permease subunit [K23187]
  CPC231_00140: ATP-binding cassette domain-containing protein [K23188; EC 7.2.2.17, 7.2.2.-]
  CPC231_00580: zinc ABC transporter solute-binding protein [K11707]
  CPC231_00570: iron ABC transporter [K11708]
  CPC231_00575: metal ABC transporter permease [K11709]
  CPC231_00565: ATP-binding cassette domain-containing protein [K11710; EC 7.2.2.5]
  CPC231_06335: biotin transporter BioY [K03523]
  CPC231_06345: energy-coupling factor transporter transmembrane protein EcfT [K16783]
  CPC231_06340: ATP-binding cassette domain-containing protein [K16784; EC 7.6.2.-]
  CPC231_03800: energy-coupling factor transporter transmembrane protein EcfT [K16785]
  CPC231_00595: ABC transporter permease [K09690]
  CPC231_00590: ATP-binding cassette domain-containing protein [K09691; EC 7.5.2.14]
  CPC231_10355: FtsX-like permease family protein [K09813]
  CPC231_10350: ATP-binding cassette domain-containing protein [K09814; EC 7.6.2.-]
  CPC231_02920: FtsX-like permease family protein [K09811]
  ftsE (CPC231_02915): cell division ATP-binding protein FtsE [K09812]
  cydC (CPC231_08640): thiol reductant ABC exporter subunit CydC [K16012]
  CPC231_08635: ATP-binding cassette domain-containing protein [K16013]
